One subsystem of KBase model GCF_001688625.1, a genome-scale metabolic model of Flavonifractor plautii: 9 reactions and 10 genes.
The model file names no subsystems; reactions are grouped by the subsystem or pathway that their identifiers have in BiGG, VMH, KEGG or MetaCyc, so a group may be only a fragment of its pathway.

reaction | equation | compartment | EC | gene rule | PMID
(3R)-3-Hydroxybutanoyl-CoA hydro-lyase | (R)-3-Hydroxybutanoyl-CoA <=> H2O + Crotonyl-CoA | cytosol | 4.2.1.55 | A4U99_RS17365 and A4U99_RS15195 and A4U99_RS15060 | -
(R)-Glycerate:NAD+ oxidoreductase | NAD + Glycerate <=> NADH + H+ + Tartronate semialdehyde | cytosol | 1.1.1.60 | A4U99_RS15375 | -
(R)-Glycerate:NADP+ oxidoreductase | NADP + Glycerate <=> NADPH + H+ + Tartronate semialdehyde | cytosol | 1.1.1.60 | A4U99_RS15375 | -
(R,R)-tartrate hydro-lyase (oxaloacetate-forming) | Tartrate => H2O + Oxaloacetate | cytosol | 4.2.1.32 | A4U99_RS00645 or A4U99_RS00640 | -
4-hydroxy-2-oxoglutarate glyoxylate-lyase (pyruvate-forming) | 4-Hydroxy-2-oxoglutarate <=> Pyruvate + Glyoxalate | cytosol | 4.1.3.16, 4.1.3.42 | A4U99_RS15715 and A4U99_RS17845 | -
aldehyde dehydrogenase (glyoxylate, NAD) | H2O + NAD + Glyoxalate <=> NADH + 2 H+ + Oxalate | cytosol | - | A4U99_RS05095 | -
2-Phosphoglycolate phosphohydrolase | H2O + 2-Phosphoglycolate => Phosphate + Glycolate | cytosol | 3.1.3.18 | A4U99_RS08010 | -
Glycolate:oxygen 2-oxidoreductase | O2 + Glycolate => H2O2 + Glyoxalate | cytosol | 1.1.3.15 | - | -
glycolaldehyde:NAD+ oxidoreductase | H2O + NAD + Glycolaldehyde => NADH + 2 H+ + Glycolate | cytosol | 1.2.1.21 | - | -

Subsystem: Glyoxylate and dicarboxylate metabolism